Path2Models BMID000000141061: Aflatoxin biosynthesis
Organism: Chlamydia trachomatis serovar A (strain HAR-13 / ATCC VR-571B)
1 reaction and 4 genes.
The model assigns no subsystems; reactions are grouped by the KEGG pathway of their KEGG reaction, so a group may be only a fragment of its pathway. Arrows are two-way because the pipeline did not curate directions.

reaction | equation | compartment | EC | gene rule | PMID
MNXR358_i: Acetyl-CoA:carbon-dioxide ligase (ADP-forming) | H(+) + malonyl-CoA(5-) + ADP + phosphate <=> acetyl-CoA(4-) + ATP + bicarbonate | intracellular | 6.4.1.2 | CTA_0130 or CTA_0131 or CTA_0287 or CTA_0315 | -

Genes: CTA_0130, CTA_0131, CTA_0287, CTA_0315